Microbial metabolism in diverse environments - Ensifer adhaerens Casida A (part 2 of 3)
KEGG pathway eah01120
Organism: Ensifer adhaerens Casida A (Prokaryotes > Bacteria > Alphaproteobacteria > Ensifer)
Derived from the reference map by orthology, which does not show that the pathway is active here.

[Further reactions]
- 2-Phospho-D-glycerate <=> Phosphoenolpyruvate. 2-Phospho-D-glycerate <=> Phosphoenolpyruvate + H2O (R00658, EC 4.2.1.11). Catalysed by enolase 1/2/3: FA04_06025.
- trans-Cinnamate <=> cis-3-(3-Carboxyethenyl)-3,5-cyclohexadiene-1,2-diol. trans-Cinnamate + Oxygen + NADH + H+ <=> cis-3-(3-Carboxyethenyl)-3,5-cyclohexadiene-1,2-diol + NAD+ (R06783, EC 1.14.12.19). Catalysed by 3-phenylpropionate/trans-cinnamate dioxygenase ferredoxin reductase component: FA04_02090, FA04_24355, FA04_27075; 3-phenylpropionate/trans-cinnamate dioxygenase ferredoxin component: FA04_24360, FA04_27085.
- 5-Carboxy-2-pentenoyl-CoA <=> (3S)-3-Hydroxyadipyl-CoA. 5-Carboxy-2-pentenoyl-CoA + H2O <=> (3S)-3-Hydroxyadipyl-CoA (R06942, EC 4.2.1.17). Catalysed by enoyl-CoA hydratase: FA04_19735; 3-hydroxyacyl-CoA dehydrogenase / enoyl-CoA hydratase / 3-hydroxybutyryl-CoA epimerase: FA04_00835.
- (3S)-3-Hydroxyadipyl-CoA <=> 3-Oxoadipyl-CoA. (3S)-3-Hydroxyadipyl-CoA + NAD+ <=> 3-Oxoadipyl-CoA + NADH + H+ (R06941, EC 1.1.1.157, 1.1.1.35). Catalysed by 3-hydroxybutyryl-CoA dehydrogenase: FA04_14065; 3-hydroxyacyl-CoA dehydrogenase / enoyl-CoA hydratase / 3-hydroxybutyryl-CoA epimerase: FA04_00835.
- 3-Oxoadipyl-CoA <=> Succinyl-CoA. Succinyl-CoA + Acetyl-CoA <=> CoA + 3-Oxoadipyl-CoA (R00829, EC 2.3.1.174). Catalysed by 3-oxoadipyl-CoA thiolase: FA04_25785, FA04_32470.
- Acetate <=> Acetyl-CoA. ATP + Acetate + CoA <=> AMP + Diphosphate + Acetyl-CoA (R00235, EC 6.2.1.1). Catalysed by acetyl-CoA synthetase: FA04_13705, FA04_17635.
- Formate + Tetrahydrofolate <=> 10-Formyltetrahydrofolate. Tetrahydrofolate + Formate + ATP <=> ADP + Orthophosphate + 10-Formyltetrahydrofolate (R00943, EC 6.3.4.3). Catalysed by formate--tetrahydrofolate ligase: FA04_12270.
- 10-Formyltetrahydrofolate <=> 5,10-Methenyltetrahydrofolate. 5,10-Methenyltetrahydrofolate + H2O <=> 10-Formyltetrahydrofolate + H+ (R01655, EC 3.5.4.9). Catalysed by methylenetetrahydrofolate dehydrogenase (NADP+) / methenyltetrahydrofolate cyclohydrolase: FA04_01565.
- 5,10-Methenyltetrahydrofolate <=> 5,10-Methylenetetrahydrofolate. 5,10-Methylenetetrahydrofolate + NADP+ <=> 5,10-Methenyltetrahydrofolate + NADPH (R01220, EC 1.5.1.5). Catalysed by methylenetetrahydrofolate dehydrogenase (NADP+) / methenyltetrahydrofolate cyclohydrolase: FA04_01565.
- 5,10-Methylenetetrahydrofolate <=> 5-Methyltetrahydrofolate. 5-Methyltetrahydrofolate + NAD+ <=> 5,10-Methylenetetrahydrofolate + NADH + H+ (R07168, EC 1.5.1.54). Catalysed by methylenetetrahydrofolate reductase (NADH): FA04_08940, FA04_11065.
- 5-Aminopentanal <=> 5-Aminopentanoate. 5-Aminopentanal + NAD+ + H2O <=> 5-Aminopentanoate + NADH + H+ (R12215, EC 1.2.1.19). Catalysed by aminobutyraldehyde dehydrogenase: FA04_11525.
- Maleic acid <=> Fumarate (R01087, EC 5.2.1.1). Catalysed by maleate isomerase: FA04_31155.
- (2R)-3-Sulfolactate <=> 3-Sulfopyruvate. (2R)-3-Sulfolactate + NAD+ <=> 3-Sulfopyruvate + NADH + H+ (R07136, EC 1.1.1.37). Catalysed by malate dehydrogenase: FA04_16595.
- D-Galactonate <=> 2-Dehydro-3-deoxy-D-galactonate. D-Galactonate <=> 2-Dehydro-3-deoxy-D-galactonate + H2O (R03033, EC 4.2.1.6). Catalysed by galactonate dehydratase: FA04_20715, FA04_32735.
- 2-Hydroxy-5-carboxymethylmuconate semialdehyde <=> 5-Carboxymethyl-2-hydroxymuconate. 2-Hydroxy-5-carboxymethylmuconate semialdehyde + NAD+ + H2O <=> 5-Carboxymethyl-2-hydroxymuconate + NADH + H+ (R04418, EC 1.2.1.60). Catalysed by 5-carboxymethyl-2-hydroxymuconic-semialdehyde dehydrogenase: FA04_27395.
- 5-Carboxymethyl-2-hydroxymuconate <=> 5-Carboxy-2-oxohept-3-enedioate (R04379, EC 5.3.3.10). Catalysed by 5-carboxymethyl-2-hydroxymuconate isomerase: FA04_27390.
- Trimethylamine <=> 2-(Methylthio)ethanesulfonate. Trimethylamine + Coenzyme M <=> 2-(Methylthio)ethanesulfonate + Dimethylamine (R09124, EC 2.1.1.250). Catalysed by trimethylamine---corrinoid protein Co-methyltransferase: FA04_02220, FA04_08860, FA04_12520.
- 3-Oxopropanoate <=> Acetyl-CoA. 3-Oxopropanoate + CoA + NAD+ <=> Acetyl-CoA + CO2 + NADH + H+ (R00705, EC 1.2.1.18, 1.2.1.27). Catalysed by malonate-semialdehyde dehydrogenase (acetylating) / methylmalonate-semialdehyde dehydrogenase: FA04_01745.
- 3-Oxopropanoate <=> Acetyl-CoA. 3-Oxopropanoate + CoA + NADP+ <=> Acetyl-CoA + CO2 + NADPH + H+ (R00706, EC 1.2.1.18). Catalysed by malonate-semialdehyde dehydrogenase (acetylating) / methylmalonate-semialdehyde dehydrogenase: FA04_01745.
- Oxaloacetate <=> Phosphoenolpyruvate. ATP + Oxaloacetate <=> ADP + Phosphoenolpyruvate + CO2 (R00341, EC 4.1.1.49). Catalysed by phosphoenolpyruvate carboxykinase (ATP): FA04_17945.
- 3-(Methylthio)propanoyl-CoA <=> 3-(Methylthio)acryloyl-CoA. 3-(Methylthio)propanoyl-CoA + Acceptor <=> 3-(Methylthio)acryloyl-CoA + Reduced acceptor (R11130, EC 1.3.99.41). Catalysed by 3-(methylsulfanyl)propanoyl-CoA dehydrogenase: FA04_00850, FA04_02520.
- Methanol <=> Formaldehyde. Methanol + 2 Ferricytochrome cL <=> Formaldehyde + 2 Ferrocytochrome cL + 2 H+ (R01146, EC 1.1.2.10). Catalysed by lanthanide-dependent methanol dehydrogenase: FA04_27875.
- (Z)-But-2-ene-1,2,3-tricarboxylate <=> (2S,3R)-3-Hydroxybutane-1,2,3-tricarboxylate. (2S,3R)-3-Hydroxybutane-1,2,3-tricarboxylate <=> (Z)-But-2-ene-1,2,3-tricarboxylate + H2O (R04425, EC 4.2.1.99). Catalysed by aconitate hydratase A / 2-methylisocitrate dehydratase: FA04_17130, FA04_30355.
- Acetaldehyde <=> Acetate. Acetaldehyde + NAD+ + H2O <=> Acetate + NADH + H+ (R00710, EC 1.2.1.3). Catalysed by aldehyde dehydrogenase (NAD+): FA04_13330, FA04_19940, FA04_22305, FA04_26220, FA04_27135.
- Acetaldehyde <=> Acetate. Acetaldehyde + NADP+ + H2O <=> Acetate + NADPH + H+ (R00711, EC 1.2.1.-). Catalysed by aldehyde dehydrogenase: FA04_12020.
- Glycolaldehyde <=> Glycolate. Glycolaldehyde + NAD+ + H2O <=> Glycolate + NADH + H+ (R01333, EC 1.2.1.21). Catalysed by lactaldehyde dehydrogenase / glycolaldehyde dehydrogenase: FA04_20705.
- Glycolate <=> Glyoxylate. Glycolate + NADP+ <=> Glyoxylate + NADPH + H+ (R00465, EC 1.1.1.79). Catalysed by glyoxylate/hydroxypyruvate reductase: FA04_18265.
- Glycolate <=> Glyoxylate. Glycolate + Oxygen <=> Glyoxylate + Hydrogen peroxide (R00475, EC 1.1.3.15). Catalysed by glycolate dehydrogenase FAD-linked subunit: FA04_02025; glycolate dehydrogenase FAD-binding subunit: FA04_02030; glycolate dehydrogenase iron-sulfur subunit: FA04_02040.
- Glycolate <=> Glyoxylate. Glycolate + Acceptor <=> Glyoxylate + Reduced acceptor (R00476, EC 1.1.99.14). Catalysed by glycolate dehydrogenase FAD-linked subunit: FA04_02025; glycolate dehydrogenase FAD-binding subunit: FA04_02030; glycolate dehydrogenase iron-sulfur subunit: FA04_02040.
- Glycolate <=> Glyoxylate. Glycolate + NAD+ <=> Glyoxylate + NADH + H+ (R00717, EC 1.1.1.26). Catalysed by glyoxylate reductase: FA04_18355.
- Succinate <=> Succinyl-CoA. Succinyl-CoA + Acetate <=> Acetyl-CoA + Succinate (R10343, EC 2.8.3.18). Catalysed by succinyl-CoA:acetate CoA-transferase: FA04_06175.
- Fumarate + Acetoacetate <=> 4-Fumarylacetoacetate. Acetoacetate + Fumarate <=> 4-Fumarylacetoacetate + H2O (R01364, EC 3.7.1.2). Catalysed by fumarylacetoacetate (FAA) hydrolase: FA04_15935.
- (S)-Malate <=> Glyoxylate. (S)-Malate + CoA <=> Acetyl-CoA + H2O + Glyoxylate (R00472, EC 2.3.3.9). Catalysed by malate synthase: FA04_18045.
- Pyruvate <=> Phosphoenolpyruvate. ATP + Pyruvate <=> ADP + Phosphoenolpyruvate (R00200, EC 2.7.1.40). Catalysed by pyruvate kinase: FA04_15125.
- Phosphonoacetaldehyde <=> Phosphonoacetate. Phosphonoacetaldehyde + NAD+ + H2O <=> Phosphonoacetate + NADH + H+ (R04251, EC 1.2.1.-). Catalysed by phosphonoacetaldehyde dehydrogenase: FA04_31250.
- Phosphonoacetate <=> Acetate. Phosphonoacetate + H2O <=> Acetate + Orthophosphate (R00318, EC 3.11.1.2). Catalysed by phosphonoacetate hydrolase: FA04_31245.
- Pyruvate <=> Acetyl-CoA. Pyruvate + CoA + NAD+ <=> Acetyl-CoA + CO2 + NADH + H+ (R00209, EC 1.2.1.104). Catalysed by pyruvate dehydrogenase E1 component subunit alpha: FA04_06035; pyruvate dehydrogenase E1 component subunit beta: FA04_06040; pyruvate dehydrogenase E1 component: FA04_20010; dihydrolipoyl dehydrogenase: FA04_06060, FA04_15915, FA04_16545; pyruvate dehydrogenase E2 component (dihydrolipoyllysine-residue acetyltransferase): FA04_06045.
- Pyruvate + Succinate semialdehyde <=> 2,4-Dihydroxyhept-2-enedioate. Succinate semialdehyde + Pyruvate <=> 2,4-Dihydroxyhept-2-enedioate (R01647, EC 4.1.2.52). Catalysed by 4-hydroxy-2-oxoheptanedioate aldolase: FA04_17795, FA04_27420.
- Succinate semialdehyde <=> Succinate. Succinate semialdehyde + NAD+ + H2O <=> Succinate + NADH + H+ (R00713, EC 1.2.1.16). Catalysed by succinate-semialdehyde dehydrogenase / glutarate-semialdehyde dehydrogenase: gabD, FA04_29925, FA04_30410, FA04_31745, FA04_32130, FA04_33605.
- Succinate semialdehyde <=> Succinate. Succinate semialdehyde + NADP+ + H2O <=> Succinate + NADPH + H+ (R00714, EC 1.2.1.16, 1.2.1.79). Catalysed by succinate-semialdehyde dehydrogenase / glutarate-semialdehyde dehydrogenase: gabD, FA04_29925, FA04_30410, FA04_31745, FA04_32130, FA04_33605.
- (S)-3-Hydroxybutanoyl-CoA <=> Acetoacetyl-CoA. (S)-3-Hydroxybutanoyl-CoA + NADP+ <=> Acetoacetyl-CoA + NADPH + H+ (R01976, EC 1.1.1.157). Catalysed by 3-hydroxybutyryl-CoA dehydrogenase: FA04_14065.
- 4-Methylcatechol <=> 3-Methyl-cis,cis-hexadienedioate. 4-Methylcatechol + Oxygen <=> 3-Methyl-cis,cis-hexadienedioate (R05299, EC 1.13.11.1). Catalysed by catechol 1,2-dioxygenase: FA04_20350, FA04_27050.
- 3-Methyl-cis,cis-hexadienedioate <=> 3-Methylmuconolactone (R09229, EC 5.5.1.1). Catalysed by muconate cycloisomerase: FA04_27060.
- Oxaloacetate <=> Phosphoenolpyruvate. GTP + Oxaloacetate <=> GDP + Phosphoenolpyruvate + CO2 (R00431, EC 4.1.1.32). Catalysed by phosphoenolpyruvate carboxykinase (GTP): FA04_20300.
- Oxaloacetate <=> Phosphoenolpyruvate. ITP + Oxaloacetate <=> IDP + Phosphoenolpyruvate + CO2 (R00726, EC 4.1.1.32). Catalysed by phosphoenolpyruvate carboxykinase (GTP): FA04_20300.
- L-Glutamate <=> L-Glutamine. 2 L-Glutamate + NADP+ <=> L-Glutamine + 2-Oxoglutarate + NADPH + H+ (R00114, EC 1.4.1.13). Catalysed by glutamate synthase (NADPH) large chain: FA04_15240; glutamate synthase (NADPH) small chain: gltD.
- L-Glutamate <=> 2-Oxoglutarate. L-Glutamate + NAD+ + H2O <=> 2-Oxoglutarate + Ammonia + NADH + H+ (R00243, EC 1.4.1.2). Catalysed by glutamate dehydrogenase: FA04_17600.
- 2-Oxoglutarate <=> Succinyl-CoA. 2-Oxoglutarate + CoA + NAD+ <=> Succinyl-CoA + CO2 + NADH + H+ (R08549, EC 1.2.1.105). Catalysed by 2-oxoglutarate dehydrogenase E1 component: FA04_16580; dihydrolipoyl dehydrogenase: FA04_06060, FA04_15915, FA04_16545; 2-oxoglutarate dehydrogenase E2 component (dihydrolipoamide succinyltransferase): FA04_16575.
- 4-Aminobutanoate <=> Succinate semialdehyde. 4-Aminobutanoate + 2-Oxoglutarate <=> Succinate semialdehyde + L-Glutamate (R01648, EC 2.6.1.19). Catalysed by 4-aminobutyrate aminotransferase: FA04_22680.
- 4-Aminobutanoate <=> Succinate semialdehyde. 4-Aminobutanoate + Pyruvate <=> Succinate semialdehyde + L-Alanine (R10178, EC 2.6.1.96). Catalysed by 4-aminobutyrate---pyruvate transaminase: FA04_33600.
- L-Glutamate <=> L-Glutamyl-tRNA(Glu). tRNA(Glu) + L-Glutamate + ATP <=> L-Glutamyl-tRNA(Glu) + Diphosphate + AMP (R05578, EC 6.1.1.17). Catalysed by glutamyl-tRNA synthetase: FA04_15755.
- 5-Aminolevulinate <=> Porphobilinogen. 2 5-Aminolevulinate <=> Porphobilinogen + 2 H2O (R00036, EC 4.2.1.24). Catalysed by porphobilinogen synthase: FA04_04680.
- Porphobilinogen <=> Hydroxymethylbilane. 4 Porphobilinogen + H2O <=> Hydroxymethylbilane + 4 Ammonia (R00084, EC 2.5.1.61). Catalysed by hydroxymethylbilane synthase: FA04_16660.
- Hydroxymethylbilane <=> Uroporphyrinogen III. Hydroxymethylbilane <=> Uroporphyrinogen III + H2O (R03165, EC 4.2.1.75). Catalysed by uroporphyrinogen-III synthase: FA04_16665.
- Uroporphyrinogen III <=> Precorrin 2. 2 S-Adenosyl-L-methionine + Uroporphyrinogen III <=> 2 S-Adenosyl-L-homocysteine + Precorrin 2 (R03194, EC 2.1.1.107). Catalysed by uroporphyrin-III C-methyltransferase / precorrin-2 dehydrogenase / sirohydrochlorin ferrochelatase: FA04_06150, FA04_20405; uroporphyrin-III C-methyltransferase: FA04_08725.
- Precorrin 2 <=> Sirohydrochlorin. Precorrin 2 + NAD+ <=> Sirohydrochlorin + NADH + H+ (R03947, EC 1.3.1.76). Catalysed by uroporphyrin-III C-methyltransferase / precorrin-2 dehydrogenase / sirohydrochlorin ferrochelatase: FA04_06150, FA04_20405.
- Isocitrate <=> Glyoxylate. Isocitrate <=> Succinate + Glyoxylate (R00479, EC 4.1.3.1). Catalysed by isocitrate/methylisocitrate lyase: FA04_01665.
- 3-Phospho-D-glycerate <=> 3-Phosphonooxypyruvate. 3-Phospho-D-glycerate + NAD+ <=> 3-Phosphonooxypyruvate + NADH + H+ (R01513, EC 1.1.1.95). Catalysed by D-3-phosphoglycerate dehydrogenase / 2-oxoglutarate reductase: FA04_11255, FA04_14475, FA04_34010.
- Glycerone phosphate <=> Methylglyoxal. Glycerone phosphate <=> Methylglyoxal + Orthophosphate (R01016, EC 4.2.3.3). Catalysed by methylglyoxal synthase: FA04_18295.
- D-Fructose 6-phosphate <=> D-Erythrose 4-phosphate. D-Fructose 6-phosphate + Orthophosphate <=> Acetyl phosphate + D-Erythrose 4-phosphate + H2O (R00761, EC 4.1.2.22). Catalysed by xylulose-5-phosphate/fructose-6-phosphate phosphoketolase: FA04_07360, FA04_28215.
- D-Fructose 6-phosphate <=> D-Fructose 1,6-bisphosphate. Diphosphate + D-Fructose 6-phosphate <=> Orthophosphate + D-Fructose 1,6-bisphosphate (R00764, EC 2.7.1.90). Catalysed by diphosphate-dependent phosphofructokinase: FA04_11010.
- D-Ribose 5-phosphate <=> 5-Phospho-alpha-D-ribose 1-diphosphate. ATP + D-Ribose 5-phosphate <=> AMP + 5-Phospho-alpha-D-ribose 1-diphosphate (R01049, EC 2.7.6.1). Catalysed by ribose-phosphate pyrophosphokinase: FA04_03140, FA04_12000.
- D-Lysine <=> 6-Amino-2-oxohexanoate. D-Lysine + 2-Oxo acid <=> 6-Amino-2-oxohexanoate + D-Amino acid (R02851, EC 2.6.1.21). Catalysed by D-alanine transaminase: FA04_06125, FA04_21190.
- L-Serine <=> O-Acetyl-L-serine. L-Serine + Acetyl-CoA <=> O-Acetyl-L-serine + CoA (R00586, EC 2.3.1.30). Catalysed by serine O-acetyltransferase: FA04_06250, FA04_15555.
- Hydrogen sulfide + O-Acetyl-L-serine <=> Acetate + L-Cysteine. O-Acetyl-L-serine + Hydrogen sulfide <=> L-Cysteine + Acetate (R00897, EC 2.5.1.47). Catalysed by cysteine synthase: FA04_07010, FA04_19560, FA04_32560.
- L-Serine <=> 5,10-Methylenetetrahydromethanopterin. L-Serine + 5,6,7,8-Tetrahydromethanopterin <=> 5,10-Methylenetetrahydromethanopterin + Glycine + H2O (R09099, EC 2.1.2.1). Catalysed by glycine hydroxymethyltransferase: glyA.
- 2-Phospho-D-glycerate <=> 3-Phospho-D-glycerate (R01518, EC 5.4.2.11). Catalysed by 2,3-bisphosphoglycerate-dependent phosphoglycerate mutase: FA04_18315.
- alpha-D-Glucose 6-phosphate <=> beta-D-Fructose 6-phosphate (R02740, EC 5.3.1.9). Catalysed by glucose-6-phosphate isomerase: FA04_00580.
- Toluate <=> cis-1,2-Dihydroxy-4-methylcyclohexa-3,5-diene-1-carboxylate. Toluate + Oxygen + NADPH + H+ <=> cis-1,2-Dihydroxy-4-methylcyclohexa-3,5-diene-1-carboxylate + NADP+ (R05291, EC 1.14.12.-). Catalysed by benzoate/toluate 1,2-dioxygenase subunit alpha: FA04_27045; benzoate/toluate 1,2-dioxygenase subunit beta: FA04_27040; benzoate/toluate 1,2-dioxygenase reductase component: FA04_27035.
- cis-1,2-Dihydroxy-4-methylcyclohexa-3,5-diene-1-carboxylate <=> 4-Methylcatechol. cis-1,2-Dihydroxy-4-methylcyclohexa-3,5-diene-1-carboxylate + NADP+ <=> 4-Methylcatechol + CO2 + NADPH + H+ (R05293, EC 1.3.1.67). Catalysed by dihydroxycyclohexadiene carboxylate dehydrogenase: benD.
- Homogentisate <=> 4-Maleylacetoacetate. Homogentisate + Oxygen <=> 4-Maleylacetoacetate (R02519, EC 1.13.11.5). Catalysed by homogentisate 1,2-dioxygenase: FA04_15945.
- 4-Maleylacetoacetate <=> 4-Fumarylacetoacetate (R03181, EC 5.2.1.2). Catalysed by maleylacetoacetate isomerase: FA04_15930.
- 3-Fumarylpyruvate <=> Fumarate + Pyruvate. 3-Fumarylpyruvate + H2O <=> Fumarate + Pyruvate (R01085, EC 3.7.1.20). Catalysed by fumarylpyruvate hydrolase: FA04_08445.
- 4-Hydroxybenzoate <=> Phenol. 4-Hydroxybenzoate <=> Phenol + CO2 (R01238, EC 4.1.1.61). Catalysed by flavin prenyltransferase: FA04_23660, FA04_29695.
- 3,4-Dihydroxybenzoate <=> 3-Carboxy-cis,cis-muconate. 3,4-Dihydroxybenzoate + Oxygen <=> 3-Carboxy-cis,cis-muconate (R01631, EC 1.13.11.3). Catalysed by protocatechuate 3,4-dioxygenase, alpha subunit: FA04_25510; protocatechuate 3,4-dioxygenase, beta subunit: FA04_25515.
- Formate <=> CO2. Formate + NAD+ <=> H+ + CO2 + NADH (R00519, EC 1.17.1.9). Catalysed by formate dehydrogenase major subunit: FA04_16330, FA04_20250, FA04_20255; formate dehydrogenase iron-sulfur subunit: FA04_16335, FA04_20245; formate dehydrogenase subunit delta: FA04_16320; formate dehydrogenase subunit gamma: FA04_16340, FA04_20240.
- 4-Hydroxybenzoate <=> 3,4-Dihydroxybenzoate. 4-Hydroxybenzoate + Oxygen + NADPH + H+ <=> 3,4-Dihydroxybenzoate + NADP+ + H2O (R01298, EC 1.14.13.2). Catalysed by p-hydroxybenzoate 3-monooxygenase: FA04_25725.
- 4-Hydroxybenzoate <=> 4-Hydroxybenzoyl-CoA. 4-Hydroxybenzoyl-CoA + H2O <=> 4-Hydroxybenzoate + CoA (R01301, EC 3.1.2.23). Catalysed by 4-hydroxybenzoyl-CoA thioesterase: FA04_32455.
- Benzoate <=> (1R,6S)-1,6-Dihydroxycyclohexa-2,4-diene-1-carboxylate. Benzoate + NADPH + H+ + Oxygen <=> (1R,6S)-1,6-Dihydroxycyclohexa-2,4-diene-1-carboxylate + NADP+ (R05622, EC 1.14.12.10). Catalysed by benzoate/toluate 1,2-dioxygenase subunit alpha: FA04_27045; benzoate/toluate 1,2-dioxygenase subunit beta: FA04_27040; benzoate/toluate 1,2-dioxygenase reductase component: FA04_27035.
- 2,3-Dihydroxytoluene <=> 2-Hydroxy-6-keto-2,4-heptadienoate. 2,3-Dihydroxytoluene + Oxygen <=> 2-Hydroxy-6-keto-2,4-heptadienoate (R04089, EC 1.13.11.2). Catalysed by catechol 2,3-dioxygenase: FA04_03590.
- Formaldehyde <=> S-(Hydroxymethyl)glutathione. Glutathione + Formaldehyde <=> S-(Hydroxymethyl)glutathione (R06982, EC 4.4.1.22). Catalysed by S-(hydroxymethyl)glutathione synthase: FA04_27895, FA04_30330.
- S-(Hydroxymethyl)glutathione <=> S-Formylglutathione. S-(Hydroxymethyl)glutathione + NAD+ <=> S-Formylglutathione + NADH + H+ (R06983, EC 1.1.1.284). Catalysed by S-(hydroxymethyl)glutathione dehydrogenase / alcohol dehydrogenase: FA04_05685, FA04_27890, FA04_30325.
- S-Formylglutathione <=> Formate. S-Formylglutathione + H2O <=> Formate + Glutathione (R00527, EC 3.1.2.12). Catalysed by S-formylglutathione hydrolase: FA04_05670.
- N-Methyl-L-glutamate <=> Formaldehyde. N-Methyl-L-glutamate + Acceptor + H2O <=> L-Glutamate + Formaldehyde + Reduced acceptor (R00609, EC 1.5.99.5). Catalysed by methylglutamate dehydrogenase subunit A: FA04_13225; methylglutamate dehydrogenase subunit B: FA04_13220; methylglutamate dehydrogenase subunit C: FA04_13215; methylglutamate dehydrogenase subunit D: FA04_13210.
- D-Gluconic acid <=> 6-Phospho-D-gluconate. ATP + D-Gluconic acid <=> ADP + 6-Phospho-D-gluconate (R01737, EC 2.7.1.12). Catalysed by gluconokinase: FA04_20220.
- 2-Dehydro-3-deoxy-D-gluconate <=> (4S)-4,6-Dihydroxy-2,5-dioxohexanoate. 2-Dehydro-3-deoxy-D-gluconate + NAD+ <=> (4S)-4,6-Dihydroxy-2,5-dioxohexanoate + NADH + H+ (R01542, EC 1.1.1.127). Catalysed by 2-dehydro-3-deoxy-D-gluconate 5-dehydrogenase: FA04_30515, FA04_31225.
- L-Aspartate 4-semialdehyde <=> (2S,4S)-4-Hydroxy-2,3,4,5-tetrahydrodipicolinate. L-Aspartate 4-semialdehyde + Pyruvate <=> (2S,4S)-4-Hydroxy-2,3,4,5-tetrahydrodipicolinate + H2O (R10147, EC 4.3.3.7). Catalysed by 4-hydroxy-tetrahydrodipicolinate synthase: FA04_03955, FA04_09455, FA04_15305, FA04_32120, FA04_32570, FA04_32690.
- 5-Hydroxyectoine <=> (2S,3S)-2-Acetamido-3-hydroxy-4-aminobutyrate. 5-Hydroxyectoine + H2O <=> (2S,3S)-2-Acetamido-3-hydroxy-4-aminobutyrate (R13638, EC 3.5.4.44). Catalysed by ectoine hydrolase: FA04_31170.
- (2S,3S)-2-Acetamido-3-hydroxy-4-aminobutyrate <=> 4-Amino-L-allothreonine. (2S,3S)-2-Acetamido-3-hydroxy-4-aminobutyrate + H2O <=> 4-Amino-L-allothreonine + Acetate (R13639, EC 3.5.1.125). Catalysed by N2-acetyl-L-2,4-diaminobutanoate deacetylase: FA04_31175.
- 2-Oxohept-3-enedioate <=> 2,4-Dihydroxyhept-2-enedioate. 2-Oxohept-3-enedioate + H2O <=> 2,4-Dihydroxyhept-2-enedioate (R04132, EC 4.2.1.-). Catalysed by 2-oxo-hept-3-ene-1,7-dioate hydratase: FA04_22215, FA04_27415.
- 3-Hydroxypimeloyl-CoA <=> 3-Oxopimeloyl-CoA. 3-Hydroxypimeloyl-CoA + NAD+ <=> 3-Oxopimeloyl-CoA + NADH + H+ (R05305, EC 1.1.1.35). Catalysed by 3-hydroxyacyl-CoA dehydrogenase / enoyl-CoA hydratase / 3-hydroxybutyryl-CoA epimerase: FA04_00835; 3-hydroxyacyl-CoA dehydrogenase: FA04_32465.
- Xanthine <=> Urate. Xanthine + NAD+ + H2O <=> Urate + NADH + H+ (R02103, EC 1.17.1.4). Catalysed by xanthine dehydrogenase molybdenum-binding subunit: FA04_29670; xanthine dehydrogenase small subunit: FA04_12435, FA04_22145; xanthine dehydrogenase large subunit: FA04_12440, FA04_22150.
- 5-Hydroxyisourate <=> 5-Hydroxy-2-oxo-4-ureido-2,5-dihydro-1H-imidazole-5-carboxylate. 5-Hydroxyisourate + H2O <=> 5-Hydroxy-2-oxo-4-ureido-2,5-dihydro-1H-imidazole-5-carboxylate (R06601, EC 3.5.2.17). Catalysed by 5-hydroxyisourate hydrolase: FA04_12475, FA04_22140.
- (S)-Allantoin <=> Allantoate. (S)-Allantoin + H2O <=> Allantoate (R02425, EC 3.5.2.5). Catalysed by allantoinase: FA04_11360; allantoinase: FA04_12490, FA04_22135.
- Allantoate <=> (S)-Ureidoglycolate + Urea. Allantoate + H2O <=> (S)-Ureidoglycolate + Urea (R02422, EC 3.5.3.4). Catalysed by allantoicase: FA04_22130.
- Urea <=> HCO3- + Ammonia. Urea + 2 H2O <=> HCO3- + 2 Ammonia (R13420, EC 3.5.1.5). Catalysed by urease subunit alpha: FA04_13130; urease subunit beta: FA04_13145; urease subunit gamma: FA04_13150.
- Ammonia <=> L-Glutamine. ATP + L-Glutamate + Ammonia <=> ADP + Orthophosphate + L-Glutamine (R00253, EC 6.3.1.2). Catalysed by glutamine synthetase: FA04_01630, FA04_06895, FA04_11165, FA04_13380, FA04_21250, FA04_30675.
- (S)-Ureidoglycine <=> (S)-Ureidoglycolate. (S)-Ureidoglycine + H2O <=> (S)-Ureidoglycolate + Ammonia (R05554, EC 3.5.3.26). Catalysed by (S)-ureidoglycine aminohydrolase: FA04_23835.
- (S)-Allantoin <=> (R)(-)-Allantoin (R03925, EC 5.1.99.3). Catalysed by allantoin racemase: FA04_23850, FA04_26380.
- Urate <=> 5-Hydroxyisourate. Urate + NADH + H+ + Oxygen <=> 5-Hydroxyisourate + NAD+ + H2O (R09514, EC 1.14.13.113). Catalysed by FAD-dependent urate hydroxylase: FA04_25650.
- Acrylic acid <=> Propenoyl-CoA. Acetyl-CoA + Acrylic acid <=> Acetate + Propenoyl-CoA (R05509, EC 2.8.3.12). Catalysed by glutaconate CoA-transferase, subunit A: FA04_25775; glutaconate CoA-transferase, subunit B: FA04_25780.
- Acrylic acid <=> Acrylamide. Acrylic acid + Ammonia <=> Acrylamide + H2O (R05551, EC 3.5.1.4). Catalysed by amidase: FA04_25755, FA04_27675, FA04_32260.
- Acrylamide <=> Acrylonitrile. Acrylamide <=> Acrylonitrile + H2O (R05379, EC 4.2.1.84). Catalysed by nitrile hydratase subunit beta: FA04_10460.
- 3'-Phosphoadenylyl sulfate <=> Adenylyl sulfate. 3'-Phosphoadenylyl sulfate + H2O <=> Adenylyl sulfate + Orthophosphate (R00508, EC 3.1.3.7). Catalysed by 3'(2'), 5'-bisphosphate nucleotidase: FA04_13230, FA04_24970.
- O-Succinyl-L-homoserine + Hydrogen sulfide <=> L-Homocysteine + Succinate (R01288, EC 2.5.1.-). Catalysed by O-succinylhomoserine sulfhydrylase: FA04_00765.
- Methanethiol <=> Hydrogen sulfide. Methanethiol + Oxygen + H2O <=> Hydrogen sulfide + Formaldehyde + Hydrogen peroxide (R01851, EC 1.8.3.4). Catalysed by methanethiol oxidase: FA04_25285.
- Anthranilate <=> Anthraniloyl-CoA. ATP + Anthranilate + CoA <=> AMP + Diphosphate + Anthraniloyl-CoA (R00982, EC 6.2.1.32). Catalysed by 2-aminobenzoate-CoA ligase: FA04_32360.
- Anthraniloyl-CoA <=> 2-Amino-5-oxocyclohex-1-enecarbonyl-CoA. Anthraniloyl-CoA + Oxygen + 2 NADH + 2 H+ <=> 2-Amino-5-oxocyclohex-1-enecarbonyl-CoA + H2O + 2 NAD+ (R03998, EC 1.14.13.40). Catalysed by anthraniloyl-CoA monooxygenase: FA04_32430.
- Anthraniloyl-CoA <=> 2-Amino-5-oxocyclohex-1-enecarbonyl-CoA. Anthraniloyl-CoA + Oxygen + 2 NADPH + 2 H+ <=> 2-Amino-5-oxocyclohex-1-enecarbonyl-CoA + H2O + 2 NADP+ (R03999, EC 1.14.13.40). Catalysed by anthraniloyl-CoA monooxygenase: FA04_32430.
